# Nicotinate and nicotinamide metabolism - Rickettsia slovaca 13-B
KEGG pathway rsv00760
Organism: Rickettsia slovaca 13-B (Prokaryotes > Bacteria > Alphaproteobacteria > Rickettsia)
Derived from the reference map by orthology, which does not show that the pathway is active here.
Class: Metabolism > Metabolism of cofactors and vitamins

## Reactions
* NAD+ => NADP+. ATP + NAD+ <=> ADP + NADP+ (R00104, EC 2.7.1.23). Catalysed by NAD+ kinase: ppnK (Rsl_713).
* NAD+ <=> NADP+. NADPH + NAD+ + H+ <=> NADP+ + NADH + H+ (R13176, EC 7.1.1.1). Catalysed by proton-translocating NAD(P)+ transhydrogenase subunit alpha: pntA2 (Rsl_1517), pntA1 (Rsl_1518); proton-translocating NAD(P)+ transhydrogenase subunit beta: pntB (Rsl_130).
